One subsystem of BP (cumbof/muODE), a genome-scale metabolic model of an organism or community that the file does not name: 5 reactions and 1 gene.

- H2O + Glycerone-phosphate => Phosphate + Glycerone in the cytosol. Glycerone phosphate phosphohydrolase (alkaline optimum) (EC 3.1.3.2, 3.1.3.1), encoded by ABXX02000001_1_206.
- H2O + Thiamine phosphate => Phosphate + Thiamin in the cytosol. thiamin monophosphate phosphohydrolase (EC 3.1.3.2, 3.1.3.1), encoded by ABXX02000001_1_206.
- H2O + 4-Nitrophenyl phosphate => Phosphate + PNP in the cytosol. 4-Nitrophenyl phosphate phosphohydrolase (EC 3.1.3.2, 3.1.3.1), encoded by ABXX02000001_1_206.
- 3 H2O + 7,8-Dihydroneopterin 3'-triphosphate => 2 H+ + 3 Phosphate + Dihydroneopterin in the cytosol. 2-Amino-4-hydroxy-6-(erythro-1,2,3-trihydroxypropyl) dihydropteridine triphosphate phosphohydrolase (alkaline optimum) (EC 3.1.3.2, 3.1.3.1), encoded by ABXX02000001_1_206.
- H2O + ethylphosphate => Phosphate + Ethanol in the cytosol. alkaline phosphatase (EC 3.1.3.2, 3.1.3.1), encoded by ABXX02000001_1_206.

Subsystem: diethylphosphate degradation